AGORA2 Blautia nov ERR1022424: Phenylalanine metabolism
Organism: Blautia nov ERR1022424
10 reactions and 12 genes.

1. 3-deoxy-D-arabino-heptulosonate 7-phosphate synthetase (DDPA), EC 4.1.2.15
   D-Erythrose 4-phosphate + H2O + Phosphoenolpyruvate -> 2-Dehydro-3-deoxy-D-arabino-heptonate 7-phosphate + phosphate  (cytosol)
   Genes: ERR1022424.contigs.RAST.CDS.3088 and unknown genes
   MetaNetX MNXR1486

2. 3-dehydroquinate synthase (DHQS), EC 4.2.3.4
   2-Dehydro-3-deoxy-D-arabino-heptonate 7-phosphate -> 3-Dehydroquinate + phosphate  (cytosol)
   Genes: ERR1022424.contigs.RAST.CDS.4081
   MetaNetX MNXR1594

3. 3-dehydroquinate dehydratase, irreversible (DHQTi), EC 4.2.1.10
   3-Dehydroquinate -> 3-Dehydroshikimate + H2O  (cytosol)
   Genes: ERR1022424.contigs.RAST.CDS.3288
   MetaNetX MNXR55233

4. shikimate dehydrogenase (SHK3Dr), EC 1.1.1.25
   3-Dehydroshikimate + H+ + NADPH <-> NADP+ + Shikimate  (cytosol)
   Genes: ERR1022424.contigs.RAST.CDS.3287
   MetaNetX MNXR55917

5. shikimate kinase (SHKK), EC 2.7.1.71
   ATP + Shikimate -> ADP + H+ + Shikimate 5-phosphate  (cytosol)
   Genes: ERR1022424.contigs.RAST.CDS.1504 or ERR1022424.contigs.RAST.CDS.687 or ERR1022424.contigs.RAST.CDS.164
   MetaNetX MNXR4842

6. 3-phosphoshikimate 1-carboxyvinyltransferase (PSCVT), EC 2.5.1.19
   Phosphoenolpyruvate + Shikimate 5-phosphate <-> 5-O-(1-Carboxyvinyl)-3-phosphoshikimate + phosphate  (cytosol)
   Genes: ERR1022424.contigs.RAST.CDS.1640
   MetaNetX MNXR4464

7. chorismate synthase (CHORS), EC 4.2.3.5
   5-O-(1-Carboxyvinyl)-3-phosphoshikimate -> chorismate + phosphate  (cytosol)
   Genes: ERR1022424.contigs.RAST.CDS.3735
   MetaNetX MNXR1160

8. L-arogenate:2-oxoglutarate aminotransferase (LARGNAT), EC 2.6.1.57
   L-Arogenate + Oxaloacetate <-> L-aspartate + Prephenate  (cytosol)
   Genes: ERR1022424.contigs.RAST.CDS.2983
   MetaNetX MNXR8691

9. prephenate dehydratase (PPNDH), EC 4.2.1.51
   H+ + Prephenate -> CO2 + H2O + keto-phenylpyruvate  (cytosol)
   Genes: ERR1022424.contigs.RAST.CDS.4020
   MetaNetX MNXR4404

10. Phenylalanine Transaminase (PHETA1), EC 2.6.1.1, 2.6.1.42, 2.6.1.5, 2.6.1.57, 2.6.1.58, 2.6.1.9
   2-Oxoglutarate + L-phenylalanine <-> L-glutamate + keto-phenylpyruvate  (cytosol)
   Genes: ERR1022424.contigs.RAST.CDS.2983 or (ERR1022424.contigs.RAST.CDS.250 and unknown gene)
   Rhea 25155; KEGG R00694; MetaNetX MNXR102631